Path2Models BMID000000140431: Benzoxazinoid biosynthesis
Organism: Hydrogenobaculum sp. SN
1 reaction and 1 gene.
The model assigns no subsystems; reactions are grouped by the KEGG pathway of their KEGG reaction, so a group may be only a fragment of its pathway. Arrows are two-way because the pipeline did not curate directions.

reaction | equation | compartment | EC | gene rule | PMID
(1S,2R)-1-C-(indol-3-yl)glycerol 3-phosphate D-glyceraldehyde-3-phosphate-lyase | indole + D-glyceraldehyde 3-phosphate <=> (1S,2R)-1-C-(indol-3-yl)glycerol 3-phosphate(2-) | intracellular | 4.1.2.8, 4.2.1.20 | HydSN_1268 | -